Cofactor and Prosthetic Group Metabolism in an organism or community that the file does not name
Subsystem of SRR9220396.asm1 (Gibbons-Lab/2021_microbiome_course_data), a genome-scale metabolic model of an organism or community that the file does not name. It holds 21 reactions and 23 genes.
The model file names no subsystems; reactions are grouped by the subsystem or pathway that their identifiers have in BiGG, VMH, KEGG or MetaCyc, so a group may be only a fragment of its pathway.

1. 4-Hydroxy-L-threonine synthase
   H2O + O-Phospho-4-hydroxy-L-threonine → 4-Hydroxy-L-threonine + Phosphate  (cytosol)
   Genes: k141_164_18

2. 4-(cytidine 5'-diphospho)-2-C-methyl-D-erythritol kinase
   4-(cytidine 5'-diphospho)-2-C-methyl-D-erythritol + ATP → 2-phospho-4-(cytidine 5'-diphospho)-2-C-methyl-D-erythritol + ADP + H+  (cytosol)
   Genes: k141_41_15

3. Dephospho-CoA kinase
   ATP + Dephospho-CoA → ADP + CoA + H+  (cytosol)
   Genes: k141_112_49

4. ATP:GTP 3'-diphosphotransferase, EC 2.7.6.5
   ATP + GTP → AMP + Guanosine 3'-diphosphate 5'-triphosphate + H+  (cytosol)
   Genes: k141_169_38 or k141_24_13 or k141_28_28

5. Hydroxyethylthiazole kinase
   4-Methyl-5-(2-hydroxyethyl)-thiazole + ATP → 4-Methyl-5-(2-phosphoethyl)-thiazole + ADP + H+  (cytosol)

6. Hydroxymethylpyrimidine kinase (ATP)
   4-Amino-5-hydroxymethyl-2-methylpyrimidine + ATP → 4-Amino-2-methyl-5-phosphomethylpyrimidine + ADP + H+  (cytosol)
   Genes: k141_25_137

7. Lipoate-ATP adenylate transferase
   ATP + H+ + Lipoate → Lipoyl-AMP + Diphosphate  (cytosol)
   Genes: k141_140_12

8. Mevalonate kinase (atp)
   ATP + R Mevalonate → R 5 Phosphomevalonate + ADP + H+  (cytosol)
   Genes: k141_111_22

9. NAD kinase
   ATP + NAD+ → ADP + NADP+ + H+  (cytosol)
   Genes: k141_169_39

10. Nicotinamide ribonucleotide phosphohydrolase
   H2O + NMN → Phosphate + N Ribosylnicotinamide  (cytosol)
   Genes: k141_213_45

11. Purine-nucleoside phosphorylase
   Phosphate + N Ribosylnicotinamide ⇌ Nicotinamide + Alpha-D-Ribose 1-phosphate + H+  (cytosol)
   Genes: k141_12_14

12. Nucleotide phosphatase
   Nicotinate D-ribonucleoside + Phosphate ⇌ Nicotinate + Alpha-D-Ribose 1-phosphate + H+  (cytosol)
   Genes: k141_12_14

13. Pyridoxal kinase
   ATP + Pyridoxal → ADP + Pyridoxal 5'-phosphate + H+  (cytosol)
   Genes: k141_25_137

14. Riboflavin kinase
   ATP + Riboflavin C17H20N4O6 → ADP + FMN C17H19N4O9P + H+  (cytosol)
   Genes: k141_109_16

15. FMN adenylyltransferase
   ATP + FMN C17H19N4O9P + H+ → FAD + Diphosphate  (cytosol)
   Genes: k141_109_16

16. Staphyloferrin A Mediated Iron Acquisition
   Fe2+ + Staphyloferrin A ⇌ Iron bound extracellular staphyloferrin A  (extracellular space)
   Genes: k141_156_6 and k141_156_8

17. Staphyloferrin B Mediated Iron Acquisition
   Fe2+ + Staphyloferrin B ⇌ Iron bound extracellular staphyloferrin B  (extracellular space)
   Genes: k141_156_6 and k141_156_8

18. Superoxide dismutase
   2 Superoxide anion + 2 H+ → Hydrogen peroxide + O2  (cytosol)
   Genes: k141_92_11

19. Hydrogen peroxide reductase (thioredoxin), EC 1.11.1.15, 1.11.1.16
   Hydrogen peroxide + Reduced thioredoxin → 2 H2O + Oxidized thioredoxin  (cytosol)
   Genes: k141_169_1 or k141_203_59 or (k141_126_29 and k141_126_30) or (k141_169_1 and k141_203_59) or (k141_126_29 and k141_126_30 and k141_203_59)

20. Thiazole phosphate synthesis
   ATP + L-Cysteine + 1-deoxy-D-xylulose 5-phosphate + L-Tyrosine → 4-Hydroxy-benzyl alcohol + 4-Methyl-5-(2-phosphoethyl)-thiazole + L-Alanine + AMP + CO2 + H2O + Diphosphate + H+  (cytosol)
   Genes: k141_168_5 or k141_29_13

21. Thiamine diphosphokinase
   ATP + Thiamin → AMP + Thiamine diphosphate + H+  (cytosol)
   Genes: k141_41_39

Genes: k141_164_18, k141_41_15, k141_112_49, k141_109_16, k141_169_38, k141_24_13, k141_28_28, k141_25_137, k141_140_12, k141_111_22, k141_169_39, k141_213_45, k141_12_14, k141_156_6, k141_156_8, k141_92_11, k141_169_1, k141_203_59, k141_126_29, k141_126_30, k141_168_5, k141_29_13, k141_41_39